Cardiolipin Biosynthesis CL(a-13:0/i-12:0/i-16:0/i-19:0)[rac] (SMP0430825)

Organism: Mus musculus
Category: Metabolite Pathway / Metabolic

Summary
Cardiolipin (CL) is an important component of the inner mitochondrial membrane where it constitutes about 20% of the total lipid composition. It is essential for the optimal function of numerous enzymes that are involved in mitochondrial energy metabolism (Wikipedia). Cardiolipin biosynthesis occurs mainly in the mitochondria, but there also exists an alternative synthesis route for CDP-diacylglycerol that takes place in the endoplasmic reticulum. This second route may supplement this pathway. All membrane-localized enzymes are coloured dark green in the image. First, dihydroxyacetone phosphate (or glycerone phosphate) from glycolysis is used by the cytosolic enzyme glycerol-3-phosphate dehydrogenase [NAD(+)] to synthesize sn-glycerol 3-phosphate. Second, the mitochondrial outer membrane enzyme glycerol-3-phosphate acyltransferase esterifies an acyl-group to the sn-1 position of sn-glycerol 3-phosphate to form 1-acyl-sn-glycerol 3-phosphate (lysophosphatidic acid or LPA). Third, the enzyme 1-acyl-sn-glycerol-3-phosphate acyltransferase converts LPA into phosphatidic acid (PA or 1,2-diacyl-sn-glycerol 3-phosphate) by esterifying an acyl-group to the sn-2 position of the glycerol backbone. PA is then transferred to the inner mitochondrial membrane to continue cardiolipin synthesis. Fourth, magnesium-dependent phosphatidate cytidylyltransferase catalyzes the conversion of PA into CDP-diacylglycerol. Fifth, CDP-diacylglycerol--glycerol-3-phosphate 3-phosphatidyltransferase synthesizes phosphatidylglycerophosphate (PGP). Sixth, phosphatidylglycerophosphatase and protein-tyrosine phosphatase dephosphorylates PGP to form phosphatidylglycerol (PG). Last, cardiolipin synthase catalyzes the synthesis of cardiolipin by transferring a phosphatidyl group from a second CDP-diacylglycerol to PG. It requires a divalent metal cation cofactor.

Reactions among these elements
1. Dihydroxyacetone phosphate + NADH => Glycerol 3-phosphate + NAD; catalyst: Glycerol-3-phosphate dehydrogenase [NAD(+)], cytoplasmic (Gpd1)
2. Anteisotridecanoyl-CoA + Glycerol 3-phosphate => Coenzyme A + LysoPA(a-13:0/0:0); catalyst: Glycerol-3-phosphate acyltransferase
3. LysoPA(a-13:0/0:0) + Isododecanoyl-CoA => PA(a-13:0/i-12:0) + Coenzyme A; catalyst: 1-Acyl-sn-glycerol-3-phosphate acyltransferase epsilon
4. Cytidine triphosphate + PA(a-13:0/i-12:0) => Pyrophosphate + CDP-DG(a-13:0/i-12:0); catalyst: Phosphatidate cytidylyltransferase 2
5. CDP-DG(a-13:0/i-12:0) + Glycerol 3-phosphate => PGP(a-13:0/i-12:0) + Cytidine monophosphate; catalyst: CDP-diacylglycerol--glycerol-3-phosphate 3-phosphatidyltransferase, mitochondrial

Proteins
Glycerol-3-phosphate dehydrogenase [NAD(+)], cytoplasmic (Gpd1, P13707); Glycerol-3-phosphate dehydrogenase [NAD(+)], cytoplasmic (Gpd1, Q5DTS5); 1-Acyl-sn-glycerol-3-phosphate acyltransferase epsilon (Agpat5, Q9D1E8); 1-acyl-sn-glycerol-3-phosphate acyltransferase epsilon (Agpat5, Q8CGN6); Phosphatidate cytidylyltransferase 2 (Cds2, Q99L43); Phosphatidate cytidylyltransferase 2 (Cds2, Q6NSU1); CDP-diacylglycerol--glycerol-3-phosphate 3-phosphatidyltransferase, mitochondrial (Pgs1, Q8BHF7); CDP-diacylglycerol--glycerol-3-phosphate 3-phosphatidyltransferase, mitochondrial (Pgs1, Q8R4R7); Phosphatidylglycerophosphatase and protein-tyrosine phosphatase 1 (Ptpmt1, Q66GT5); Phosphatidylglycerophosphatase and protein-tyrosine phosphatase 1 (Ptpmt1, Q9D622); Glycerol-3-phosphate acyltransferase; Cardiolipin synthase

Genes in the diagram
Gpam, Crls1

Metabolites
Anteisotridecanoyl-CoA; CDP-DG(a-13:0/i-12:0); CDP-DG(i-16:0/i-19:0); Coenzyme A; Cytidine monophosphate; Cytidine triphosphate; Dihydroxyacetone phosphate; Glycerol 3-phosphate; Hydrogen Ion; Isododecanoyl-CoA; LysoPA(a-13:0/0:0); NAD; NADH; PA(a-13:0/i-12:0); PG(16:0/16:0); PGP(a-13:0/i-12:0); Phosphate; Pyrophosphate; Water

References
PMID 3027100, PMID 3755721, PMID 3015943, PMID 1721057, PMID 16682971, PMID 16141072